Lysine biosynthesis in an organism or community that the file does not name
Subsystem of Mpul_harm (saranicolesousa/S4WC), a genome-scale metabolic model of an organism or community that the file does not name. It holds 8 reactions and 10 genes.
The model file names no subsystems; reactions are grouped by the subsystem or pathway that their identifiers have in BiGG, VMH, KEGG or MetaCyc, so a group may be only a fragment of its pathway.

reaction | equation | compartment | EC | gene rule | PMID
UF00761_C: N6-(L-1.3-Dicarboxypropyl)-L-lysine:NADP+ oxidoreductase (1.5.1.10) | L-2-aminoadipate 6-semialdehyde + L-glutamate + H+ + NADPH(4-) -> H2O + NADP(3-) + L-saccharopinate | cytosol | 1.5.1.10 | QBM85710.1 | -
UF00778_C: N6-(L-1.3-Dicarboxypropyl)-L-lysine:NAD+ oxidoreductase (L-lysine-forming) (1.5.1.7) | H2O + NAD(1-) + L-saccharopinate -> 2-oxoglutarate + H+ + L-lysinium + NADH(2-) | cytosol | 1.5.1.7 | QBM88854.1 | -
UF01068_C: acetyl-CoA:2-oxoglutarate C-acetyltransferase (thioester-hydrolysing. carboxymethyl forming) (2.3.3.14) | acetyl-CoA(4-) + 2-oxoglutarate + H2O -> coenzyme A(4-) + H+ + (2R)-homocitrate(3-) | cytosol | 2.3.3.14 | QBM88474.1 or QBM86672.1 | -
UF01218_C: L-2-aminoadipate:2-oxoglutarate aminotransferase (2.6.1.39) | 2-oxoadipate(2-) + L-glutamate <-> L-2-aminoadipate(1-) + 2-oxoglutarate | cytosol | 2.6.1.39 | QBM86227.1 | -
UF01068_M: acetyl-CoA:2-oxoglutarate C-acetyltransferase (thioester-hydrolysing. carboxymethyl forming) (2.3.3.14) | acetyl-CoA(4-) + 2-oxoglutarate + H2O -> coenzyme A(4-) + H+ + (2R)-homocitrate(3-) | mitochondrion | 2.3.3.14 | QBM88474.1 or QBM86672.1 | -
UF01969_M: (R)-2-hydroxybutane-1,2,4-tricarboxylate hydro-lyase (4.2.1.114|4.2.1.-) | (2R)-homocitrate(3-) -> but-1-ene-1,2,4-tricarboxylate + H2O | mitochondrion | 4.2.1.114, 4.2.1.- | QBM87807.1 | -
UF02098_M: Homoisocitrate hydro-lyase (4.2.1.36|4.2.1.114) | but-1-ene-1,2,4-tricarboxylate + H2O -> (-)-homoisocitrate(3-) | mitochondrion | 4.2.1.36, 4.2.1.114 | QBM87270.1 | -
UF00273_M: (1R.2S)-1-hydroxybutane-1.2.4-tricarboxylate:NAD+ oxidoreductase (decarboxylating);homoisocitrate:NAD+ oxidoreductase (decarboxylating) (1.1.1.87|1.1.1.286) | (-)-homoisocitrate(3-) + NAD(1-) <-> 2-oxoadipate(2-) + CO2 + NADH(2-) | mitochondrion | 1.1.1.87, 1.1.1.286 | QBM86305.1 or QBM85731.1 or QBM88207.1 | -

Genes: QBM86305.1, QBM85731.1, QBM88207.1, QBM85710.1, QBM88854.1, QBM88474.1, QBM86672.1, QBM86227.1, QBM87807.1, QBM87270.1